D-xylose degradation IV in an organism or community that the file does not name
Subsystem of GCA_014131695.1 (dienerlab/2026_strain_course), a genome-scale metabolic model of an organism or community that the file does not name. It holds 3 reactions and 3 genes.

1. Glycolate:NAD+ oxidoreductase, EC 1.1.1.29
   NAD + Glycolate → H+ + Glyoxalate + NADH  (cytosol)
   Genes: CP036346_1_1196

2. D-Glycerate:NAD+ 2-oxidoreductase, EC 1.1.1.29
   NAD + Glycerate ⇌ H+ + NADH + Hydroxypyruvate  (cytosol)

3. D-Xylonate hydro-lyase, EC 4.2.1.82
   D-Xylonate → H2O + 2-Dehydro-3-deoxy-D-xylonate  (cytosol)
   Genes: CP036346_1_1217 or CP036346_1_2778

Genes: CP036346_1_1196, CP036346_1_1217, CP036346_1_2778